L-aspartate degradation I in Megasphaera sp. MJR8396C
Subsystem of 2775506928_genes (wtscott31/megasphaera-mjr8396c-gem), a genome-scale metabolic model of Megasphaera sp. MJR8396C. It holds 7 reactions and 4 genes.

1. L-Aspartate:2-oxoglutarate aminotransferase, EC 2.6.1.1, 2.6.1.57, 2.6.1.27
   2-Oxoglutarate + L-Aspartate ⇌ L-Glutamate + Oxaloacetate  (cytosol)
   Genes: 2776382595 or 2776382817 or 2776382895 or 2776383065

2. L-Phenylalanine:2-oxoglutarate aminotransferase, EC 2.6.1.1, 2.6.1.57, 2.6.1.27
   2-Oxoglutarate + L-Phenylalanine ⇌ L-Glutamate + Phenylpyruvate  (cytosol)
   Genes: 2776382595 or 2776382817 or 2776382895 or 2776383065

3. L-Tyrosine:2-oxoglutarate aminotransferase, EC 2.6.1.1, 2.6.1.57, 2.6.1.27
   2-Oxoglutarate + L-Tyrosine ⇌ L-Glutamate + p-hydroxyphenylpyruvate  (cytosol)
   Genes: 2776382595 or 2776382817 or 2776382895 or 2776383065

4. L-Cysteine:2-oxoglutarate aminotransferase, EC 2.6.1.1, 2.6.1.57, 2.6.1.27
   2-Oxoglutarate + L-Cysteine ⇌ L-Glutamate + Mercaptopyruvate  (cytosol)
   Genes: 2776382595 or 2776382817 or 2776382895 or 2776383065

5. L-Cysteate:2-oxoglutarate aminotransferase, EC 2.6.1.1, 2.6.1.57, 2.6.1.27
   2-Oxoglutarate + L-Cysteate ⇌ L-Glutamate + 3-Sulfopyruvate  (cytosol)
   Genes: 2776382595 or 2776382817 or 2776382895 or 2776383065

6. 3-Sulfino-L-alanine:2-oxoglutarate aminotransferase, EC 2.6.1.1, 2.6.1.57, 2.6.1.27
   2-Oxoglutarate + 3-Sulfinoalanine ⇌ L-Glutamate + 3-Sulfinopyruvate  (cytosol)
   Genes: 2776382595 or 2776382817 or 2776382895 or 2776383065

7. L-erythro-4-Hydroxyglutamate:2-oxoglutarate aminotransferase, EC 2.6.1.1, 2.6.1.57, 2.6.1.27
   2-Oxoglutarate + (2S,4R)-2-amino-4-hydroxypentanedioate ⇌ L-Glutamate + (2R)-2-hydroxy-4-oxopentanedioate  (cytosol)
   Genes: 2776382595 or 2776382817 or 2776382895 or 2776383065